One subsystem of AGORA2 Salmonella enterica subsp enterica serovar Enteritidis str 648905 5 18, a genome-scale metabolic model of Salmonella enterica subsp enterica serovar Enteritidis str 648905 5 18, version 2.01: 14 reactions and 21 genes.

- 5-amino-1-(5-phospho-D-ribosyl)imidazole + H2O => 4-Amino-5-hydroxymethyl-2-methylpyrimidine + glycolaldehyde + 0.5 O2 + phosphate in the cytosol. 4-amino-5-hydroxymethyl-2-methylpyrimidine synthetase, encoded by SEEE5518_RS24400.
- 4-Amino-5-hydroxymethyl-2-methylpyrimidine + ATP => 4-Amino-2-methyl-5-phosphomethylpyrimidine + ADP + H+ in the cytosol. hydroxymethylpyrimidine kinase (ATP) (EC 2.7.1.49), encoded by SEEE5518_RS28350.
- 4-Amino-2-methyl-5-phosphomethylpyrimidine + ATP => 2-Methyl-4-amino-5-hydroxymethylpyrimidine diphosphate + ADP in the cytosol. phosphomethylpyrimidine kinase (EC 2.7.4.7), encoded by 984228.3.917_18.peg.
- 2-Methyl-4-amino-5-hydroxymethylpyrimidine diphosphate + 4-Methyl-5-(2-phosphoethyl)-thiazole + H+ => Diphosphate + Thiamin monophosphate in the cytosol. thiamine-phosphate diphosphorylase (EC 2.5.1.3), encoded by SEEE5518_RS24405.
- ATP + Thiamin monophosphate => ADP + Thiamine diphosphate in the cytosol. thiamine-phosphate kinase (EC 2.7.4.16), encoded by SEEE5518_RS41040 or WP_000742083.1.
- 2-Methyl-4-amino-5-hydroxymethylpyrimidine diphosphate + 4-Methyl-5-[2-(phosphonooxy)ethyl]-1,3-thiazole-2-carboxylate + 2 H+ <=> CO2 + Diphosphate + Thiamin monophosphate in the cytosol. Thiamine-phosphate diphosphorylase, encoded by 984228.3.79_5.peg.
- 5-amino-1-(5-phospho-D-ribosyl)imidazole + H2O + NAD+ => 4-Amino-2-methyl-5-phosphomethylpyrimidine + 2 Formate + 3 H+ + NADH in the cytosol. 4-amino-2-methyl-5-phosphomethylpyrimidine synthetase, no gene assigned.
- 5-amino-1-(5-phospho-D-ribosyl)imidazole + S-Adenosyl-L-methionine => 4-Amino-2-methyl-5-phosphomethylpyrimidine + carbon monoxide + 5-Deoxyadenosine + Formate + 2 H+ + L-methionine in the cytosol. 4-amino-2-methyl-5-phosphomethylpyrimidine synthetase, encoded by 984228.3.78_16.peg.
- Adenylyl-[ThiS protein] + S-sulfanylcysteine-[IscS protein] + NADPH <=> AMP + HS-[IscS protein] + NADP+ + Thiocarboxy-[ThiS protein] in the cytosol. tRNA uracil 4-sulfurtransferase, encoded by 984228.3.3658_21.peg.
- 1-deoxy-D-xylulose 5-phosphate + Iminoglycine + Thiocarboxy-[ThiS protein] <=> 2-[(2R,5Z)-2-Carboxy-4-methylthiazol-5(2H)-ylidene]ethyl phosphate + 2 H2O + H+ + [ThiS protein] in the cytosol. Thiazole synthase, encoded by 984228.3.82.peg.
- ATP + L-cysteine + 1-deoxy-D-xylulose 5-phosphate + L-tyrosine => 4-Hydroxy-benzyl alcohol + 4-Methyl-5-(2-phosphoethyl)-thiazole + L-alanine + AMP + CO2 + H2O + H+ + Diphosphate in the cytosol. thiazole phosphate synthesis, encoded by unknown gene and WP_000143859.1 and unknown gene and SEEE5518_RS24410 and (SEEE5518_RS24415 or WP_001166833.1) and SEEE5518_RS24420.
- ATP + Thiamin => ADP + H+ + Thiamin monophosphate in the cytosol. thiamine kinase (EC 2.7.1.89), encoded by WP_001257327.1 or SEEE5518_RS32085.
- H2O + Thiamin => 4-Amino-5-hydroxymethyl-2-methylpyrimidine + 4-Methyl-5-(2-hydroxyethyl)-thiazole + H+ in the cytosol. thiaminase (EC 3.5.99.2), encoded by WP_001237059.1 or SEEE5518_RS24300.
- 4-Methyl-5-(2-hydroxyethyl)-thiazole + ATP => 4-Methyl-5-(2-phosphoethyl)-thiazole + ADP + H+ in the cytosol. hydroxyethylthiazole kinase (EC 2.7.1.50), encoded by SEEE5518_RS28345 or WP_001182156.1.

Genes: SEEE5518_RS24400, 984228.3.78_16.peg, 984228.3.82.peg, SEEE5518_RS28345, WP_001182156.1, SEEE5518_RS28350, 984228.3.917_18.peg, 984228.3.3658_21.peg, WP_000143859.1, SEEE5518_RS24410, SEEE5518_RS24415, WP_001166833.1, SEEE5518_RS24420, WP_001257327.1, SEEE5518_RS32085, WP_001237059.1, SEEE5518_RS24300, SEEE5518_RS41040, WP_000742083.1, SEEE5518_RS24405, 984228.3.79_5.peg

Subsystem: Thiamine metabolism